filtered-Reactions.tbl (DriesClose/Validation-PaRMMoSaHN): arsenic detoxification (mammals)
Organism: an organism or community that the file does not name
11 reactions and 2 genes.

1. Adenosine:phosphate alpha-D-ribosyltransferase, EC 2.4.2.1
   Phosphate + Adenosine <=> Adenine + Ribose 1-phosphate  (cytosol)
   Genes: BCPNCO_10610

2. Deoxyadenosine:orthophosphate ribosyltransferase, EC 2.4.2.1
   Phosphate + Deoxyadenosine <=> Adenine + deoxyribose-1-phosphate  (cytosol)
   Genes: BCPNCO_10610

3. Deoxyguanosine:orthophosphate ribosyltransferase, EC 2.4.2.2, 2.4.2.4
   Phosphate + Deoxyguanosine <=> Guanine + deoxyribose-1-phosphate  (cytosol)
   Genes: BCPNCO_08025 or BCPNCO_10610

4. guanosine:phosphate alpha-D-ribosyltransferase, EC 2.4.2.1
   Phosphate + Guanosine <=> Ribose 1-phosphate + Guanine  (cytosol)
   Genes: BCPNCO_10610

5. inosine:phosphate alpha-D-ribosyltransferase, EC 2.4.2.1
   Phosphate + Inosine <=> Ribose 1-phosphate + HYXN  (cytosol)
   Genes: BCPNCO_10610

6. Deoxyinosine:orthophosphate ribosyltransferase, EC 2.4.2.2, 2.4.2.4
   Phosphate + Deoxyinosine <=> HYXN + deoxyribose-1-phosphate  (cytosol)
   Genes: BCPNCO_08025 or BCPNCO_10610

7. deoxyuridine:orthophosphate 2-deoxy-D-ribosyltransferase, EC 2.4.2.2, 2.4.2.4
   Phosphate + Deoxyuridine <=> Uracil + deoxyribose-1-phosphate  (cytosol)
   Genes: BCPNCO_08025 or BCPNCO_10610

8. purine-nucleoside:phosphate ribosyltransferase, EC 2.4.2.1
   Phosphate + Nebularine <=> Ribose 1-phosphate + Purine  (cytosol)
   Genes: BCPNCO_10610

9. N-Ribosylnicotinamide:orthophosphate ribosyltransferase, EC 2.4.2.1
   Phosphate + N-Ribosylnicotinamide => H+ + Ribose 1-phosphate + Nicotinamide  (cytosol)
   Genes: BCPNCO_10610

10. Nicotinate D-ribonucleoside:orthophosphate ribosyltransferase, EC 2.4.2.1
   Phosphate + Nicotinate D-ribonucleoside => H+ + Ribose 1-phosphate + Niacin  (cytosol)
   Genes: BCPNCO_10610

11. Xanthosine:orthophosphate ribosyltransferase, EC 2.4.2.1
   Phosphate + Xanthosine => Ribose 1-phosphate + XAN  (cytosol)
   Genes: BCPNCO_10610